Transport reactions in Homo sapiens (part 3 of 21)
Subsystem of blankName (saracardoso/Metabolic_Models), a genome-scale metabolic model of Homo sapiens. It holds 4034 reactions and 586 genes.

- HCO3- [cytosol] + leukotriene E4 [extracellular] + S-glutathionyl-ethacrynic acid [cytosol] → HCO3- [extracellular] + leukotriene E4 [cytosol] + S-glutathionyl-ethacrynic acid [extracellular]. MAR06156, encoded by SLCO1B1. PMID 14579113, 11076396. Closed in the default model.
- bilirubin-monoglucuronoside [extracellular] + GSH [cytosol] + HCO3- [cytosol] → bilirubin-monoglucuronoside [cytosol] + GSH [extracellular] + HCO3- [extracellular]. MAR06107, encoded by SLCO1B1. PMID 11076394, 11076396, 14579113. Closed in the default model.
- bilirubin-monoglucuronoside [cytosol] → bilirubin-monoglucuronoside [extracellular]. MAR06258, encoded by SLC22A10. PMID 12883891, 12856180, 11023036, 1554704, 18021224, 4553030, 793184, 8725559, 8781017, 12739169. Closed in the default model.
- bilirubin-monoglucuronoside [extracellular] + glutathionyl-leukotriene C4 [cytosol] + HCO3- [cytosol] → bilirubin-monoglucuronoside [cytosol] + glutathionyl-leukotriene C4 [extracellular] + HCO3- [extracellular]. MAR06160, encoded by SLCO1B1. PMID 14579113, 11076396. Closed in the default model.
- ATP [cytosol] + bilirubin-monoglucuronoside [cytosol] + H2O [cytosol] → ADP [cytosol] + bilirubin-monoglucuronoside [extracellular] + H+ [cytosol] + Pi [cytosol]. MAR08633, encoded by ABCC1. Closed in the default model.
- bilirubin-monoglucuronoside [extracellular] + HCO3- [cytosol] + S-glutathionyl-2-4-dinitrobenzene [cytosol] → bilirubin-monoglucuronoside [cytosol] + HCO3- [extracellular] + S-glutathionyl-2-4-dinitrobenzene [extracellular]. MAR06161, encoded by SLCO1B1. PMID 14579113, 11076396. Closed in the default model.
- bilirubin-monoglucuronoside [cytosol] → bilirubin-monoglucuronoside [endoplasmic reticulum]. Glucuronidated Compound Transport, no gene assigned. Closed in the default model.
- ATP [endoplasmic reticulum] + bilirubin-monoglucuronoside [endoplasmic reticulum] + H2O [endoplasmic reticulum] → ADP [endoplasmic reticulum] + bilirubin-monoglucuronoside [extracellular] + H+ [endoplasmic reticulum] + Pi [endoplasmic reticulum]. MAR01897, encoded by ABCC2 or ABCC1. PMID 16983557, 16847695. Closed in the default model.
- bilirubin-monoglucuronoside [extracellular] + HCO3- [cytosol] + S-glutathionyl-ethacrynic acid [cytosol] → bilirubin-monoglucuronoside [cytosol] + HCO3- [extracellular] + S-glutathionyl-ethacrynic acid [extracellular]. MAR06162, encoded by SLCO1B1. PMID 14579113, 11076396. Closed in the default model.
- bilirubin-monoglucuronoside [extracellular] + HCO3- [cytosol] → bilirubin-monoglucuronoside [cytosol] + HCO3- [extracellular]. MAR08632, encoded by SLCO1B3 or SLCO1B1. Closed in the default model.
- bilirubin [extracellular] + glutathionyl-leukotriene C4 [cytosol] + HCO3- [cytosol] → bilirubin [cytosol] + glutathionyl-leukotriene C4 [extracellular] + HCO3- [extracellular]. MAR06108, encoded by SLCO1A2 and SLCO1B3. PMID 14579113, 11076396. Closed in the default model.
- bilirubin [extracellular] + HCO3- [cytosol] + S-glutathionyl-ethacrynic acid [cytosol] → bilirubin [cytosol] + HCO3- [extracellular] + S-glutathionyl-ethacrynic acid [extracellular]. MAR06110, encoded by SLCO1A2 and SLCO1B3. PMID 14579113, 11076396. Closed in the default model.
- serotonin [cytosol] → serotonin [extracellular]. MAR06243, encoded by SLC22A2 or SLC22A3 or SLC29A4 or SLC22A1. PMID 12883891. Closed in the default model.
- GSH [cytosol] + HCO3- [cytosol] + serotonin [extracellular] → GSH [extracellular] + HCO3- [extracellular] + serotonin [cytosol]. MAR06215, encoded by SLCO1A2 and SLCO1B3. PMID 14579113. Closed in the default model.
- 2 K+ [cytosol] + 2 Na+ [extracellular] + serotonin [extracellular] → 2 K+ [extracellular] + 2 Na+ [cytosol] + serotonin [cytosol]. MAR06244, encoded by SLC6A4. Closed in the default model.
- Na+ [extracellular] + serotonin [extracellular] → Na+ [cytosol] + serotonin [cytosol]. MAR09612, no gene assigned. Closed in the default model.
- H+ [extracellular] + serotonin [extracellular] → H+ [cytosol] + serotonin [cytosol]. Serotonin Transport by Ent4, encoded by SLC29A4. Closed in the default model.
- noradrenaline [cytosol] → noradrenaline [extracellular]. MAR06241, encoded by SLC22A2 or SLC22A3 or SLC29A4 or SLC22A1. PMID 12883891. Closed in the default model.
- GSH [cytosol] + HCO3- [cytosol] + noradrenaline [extracellular] → GSH [extracellular] + HCO3- [extracellular] + noradrenaline [cytosol]. MAR06214, encoded by SLCO1A2 and SLCO1B3. PMID 14579113. Closed in the default model.
- 2 ATP [cytosol] + 2 H2O [cytosol] + 3 noradrenaline [cytosol] → 2 ADP [cytosol] + 2 H+ [cytosol] + 3 noradrenaline [extracellular] + 2 Pi [cytosol]. MAR07637, encoded by SLC18A1 or SLC18A2.
- 2 Na+ [extracellular] + noradrenaline [extracellular] → 2 Na+ [cytosol] + noradrenaline [cytosol]. MAR06242, encoded by SLC6A2 or SLC6A3. Closed in the default model.
- ATP [cytosol] + H2O [cytosol] + noradrenaline [cytosol] → ADP [cytosol] + H+ [cytosol] + noradrenaline [extracellular] + Pi [cytosol]. Secretion of Noradrenaline  via Secretory Vesicle (ATP Driven) (EC 2.7.7.18), encoded by SLC18A1 or SLC18A2. PMID 12827358, 15383652. Closed in the default model.
- Na+ [extracellular] + noradrenaline [extracellular] → Na+ [cytosol] + noradrenaline [cytosol]. MAR09615, encoded by SLC6A2 or SLC6A3. Closed in the default model.
- malonate [cytosol] + sulfate [mitochondria] ⇌ malonate [mitochondria] + sulfate [cytosol]. MAR04871, encoded by SLC25A10. PMID 14598172, 10585886, 4424886, 4441366, 5099217, 8329439.
- malonate [cytosol] + sulfite [mitochondria] ⇌ malonate [mitochondria] + sulfite [cytosol]. MAR04872, encoded by SLC25A10. PMID 14598172, 10585886, 4424886, 4441366, 5099217, 8329439.
- sulfate [cytosol] ⇌ sulfate [lysosome]. MAR07770, no gene assigned.
- ATP [cytosol] + H2O [cytosol] + sulfate [cytosol] → ADP [cytosol] + H+ [cytosol] + Pi [cytosol] + sulfate [extracellular]. Active Transport (EC 4.1.3.6), no gene assigned. PMID 15297262. Closed in the default model.
- 2 Na+ [extracellular] + sulfate [extracellular] → 2 Na+ [cytosol] + sulfate [cytosol]. MAR07699, encoded by SLC13A1 or SLC13A4. Closed in the default model.
- sulfate [cytosol] + 5-hydroxyindoleacetate [extracellular] ⇌ 5-hydroxyindoleacetate [cytosol] + sulfate [extracellular]. Transport of 5-Hydroxyindoleacetate, encoded by SLC4A1.
- 3 Na+ [extracellular] + sulfate [extracellular] → 3 Na+ [cytosol] + sulfate [cytosol]. MAR07700, encoded by SLC13A1. Closed in the default model.
- sulfate [cytosol] + quinolinate [extracellular] ⇌ quinolinate [cytosol] + sulfate [extracellular]. Transport of Quinolinic Acid, encoded by SLC22A6.
- oxalate [cytosol] + 2 sulfate [extracellular] → oxalate [extracellular] + 2 sulfate [cytosol]. MAR08736, encoded by SLC26A6.
- 2 HCO3- [cytosol] + oxalate [extracellular] → 2 HCO3- [extracellular] + oxalate [cytosol]. MAR07902, encoded by SLC26A3 or SLC26A1 or SLC26A2. Closed in the default model.
- 2 chloride [extracellular] + oxalate [cytosol] → 2 chloride [cytosol] + oxalate [extracellular]. MAR06531, encoded by SLC26A6. Closed in the default model.
- oxalate [cytosol] + Pi [mitochondria] → oxalate [mitochondria] + Pi [cytosol]. MAR06331, encoded by SLC25A10. PMID 14598172, 10585886, 4424886, 4441366, 5099217, 8329439.
- isocitrate [mitochondria] + oxalate [cytosol] → isocitrate [cytosol] + oxalate [mitochondria]. Mitochondrial Carrier (Mc) Tcdb:2.A.29.7.2, encoded by SLC25A1. PMID 14598172, 16919238, 17173541, 18406340, 8132483. Closed in the default model.
- folate [extracellular] + sulfate [cytosol] → folate [cytosol] + sulfate [extracellular]. Folate Transport by Oats, encoded by SLC22A7 or SLC22A8 or SLC22A11. Closed in the default model.
- 2 H+ [extracellular] + sulfate [extracellular] → 2 H+ [cytosol] + sulfate [cytosol]. MAR09590, encoded by SLC26A1 or SLC26A2. Closed in the default model.
- methylmalonate [cytosol] + sulfate [extracellular] → sulfate [cytosol] + methylmalonate [extracellular]. Transport of Methylmalonate, Antiport with Sulphate, no gene assigned. PMID 18213522. Closed in the default model.
- succinate [cytosol] ⇌ succinate [peroxisome]. MAR06987, no gene assigned.
- isocitrate [mitochondria] + succinate [cytosol] → isocitrate [cytosol] + succinate [mitochondria]. Mitochondrial Carrier (Mc) Tcdb:2.A.29.7.2, encoded by SLC25A1. PMID 14598172, 16919238, 17173541, 18406340, 8132483. Closed in the default model.
- malate [peroxisome] ⇌ malate [cytosol]. Transport Reaction for Malate, no gene assigned. PMID 17173541.
- malate [extracellular] ⇌ malate [cytosol]. Transport of L-Malate, no gene assigned.
- AKG [cytosol] + 5-hydroxytryptophol [extracellular] ⇌ 5-hydroxytryptophol [cytosol] + AKG [extracellular]. Transport by Oat1/Oat3 into Extracellular Space, encoded by SLC22A8 or SLC22A6. PMID 14737013.
- folate [extracellular] + HCO3- [cytosol] → folate [cytosol] + HCO3- [extracellular]. Folate Transport by OATP, encoded by SLCO1A2 or SLCO1B1. Closed in the default model.
- hydroxide [cytosol] + thiamin-P [extracellular] → hydroxide [extracellular] + thiamin-P [cytosol]. MAR07686, encoded by SLC19A1. PMID 9602167. Closed in the default model.
- 5-methyl-THF [cytosol] + hydroxide [extracellular] → 5-methyl-THF [extracellular] + hydroxide [cytosol]. MAR07683, encoded by SLC19A1. PMID 9602167. Closed in the default model.
- 5-methyl-THF [cytosol] ⇌ 5-methyl-THF [extracellular]. MAR03916, encoded by FOLR1 or FOLR3.
- 5-methyl-THF [extracellular] + H2O [cytosol] → 5-methyl-THF [cytosol] + H2O [extracellular]. 5-Methyltetrahydrofolate Transport via Anion Exchange, encoded by SLC19A1. PMID 11375437, 14770311. Closed in the default model.
- hydroxide [cytosol] + thiamin-P [mitochondria] → hydroxide [mitochondria] + thiamin-P [cytosol]. MAR08745, no gene assigned. Closed in the default model.
- H2O [mitochondria] + thiamin-P [cytosol] → H2O [cytosol] + thiamin-P [mitochondria]. Thiamine Monophosphate Transport, Mitochondrial, no gene assigned. PMID 12014993, 9755848. Closed in the default model.
- 20alpha-hydroxy-4-pregnen-3-one [extracellular] + hydroxide [cytosol] → 20alpha-hydroxy-4-pregnen-3-one [cytosol] + hydroxide [extracellular]. Hydroxyprogesterone Transport, Antiport, encoded by SLC19A1. PMID 17687501. Closed in the default model.
- 20alpha-hydroxy-4-pregnen-3-one [cytosol] ⇌ 20alpha-hydroxy-4-pregnen-3-one [extracellular]. MAR07977, no gene assigned.
- 20alpha-hydroxy-4-pregnen-3-one [extracellular] + ATP [cytosol] + H2O [cytosol] + Na+ [extracellular] → 20alpha-hydroxy-4-pregnen-3-one [cytosol] + ADP [cytosol] + H+ [cytosol] + Na+ [cytosol] + Pi [cytosol]. Hydroxyprogesterone Transport, Active, no gene assigned. PMID 14980004. Closed in the default model.
- hydroxide [extracellular] + THF [cytosol] → hydroxide [cytosol] + THF [extracellular]. MAR07685, encoded by SLC19A1. PMID 9602167. Closed in the default model.
- 4-coumarate [cytosol] + hydroxide [extracellular] ⇌ hydroxide [cytosol] + 4-coumarate [extracellular]. Transport of Trans-4-Coumarate, Extracellular, encoded by SLC22A11. PMID 21538853, 17229912.
- hydroxide [cytosol] + 5,10-methylene-THF [extracellular] → 5,10-methylene-THF [cytosol] + hydroxide [extracellular]. Transport by Rfc into Extracellular Space, encoded by SLC19A1. PMID 12852262. Closed in the default model.
- 5,10-methylene-THF [cytosol] ⇌ 5,10-methylene-THF [mitochondria]. MAR03950, no gene assigned.
- 5,10-methylene-THF [cytosol] + ATP [cytosol] + H2O [cytosol] → ADP [cytosol] + H+ [cytosol] + Pi [cytosol] + 5,10-methylene-THF [extracellular]. Transport by ABCa11 into Extracellular Space, encoded by ABCB4 or ABCC2 or ABCC1 or ABCC5 or ABCG2 or ABCC11 or ABCC4. PMID 21568705. Closed in the default model.
- H+ [extracellular] + 5,10-methylene-THF [extracellular] → 5,10-methylene-THF [cytosol] + H+ [cytosol]. Transport by Pcet into Extracellular Space, encoded by SLC46A1. PMID 24653705, 23609145. Closed in the default model.
- 5,10-methylene-THF [extracellular] → 5,10-methylene-THF [cytosol]. Transport by Folr into Extracellular Space (EC 3.6.3.44), encoded by FOLR1 or FOLR3 or FOLR2. PMID 21568705.
- 3 hydroxide [extracellular] + thiamin-PPP [cytosol] → 3 hydroxide [cytosol] + thiamin-PPP [extracellular]. MAR07687, encoded by SLC19A1. PMID 9602167. Closed in the default model.
- H2O [cytosol] + THF [extracellular] ⇌ H2O [extracellular] + THF [cytosol]. Tetrahydrofolate Transport via Anion Antiport, encoded by SLC19A1. PMID 11375437, 14770311.
- THF [cytosol] ⇌ THF [mitochondria]. MAR03952, no gene assigned.
- THF [cytosol] → THF [lysosome]. MAR08134, no gene assigned. Closed in the default model.
- chloride [extracellular] + Na+ [extracellular] → chloride [cytosol] + Na+ [cytosol]. MAR06524, encoded by SLC12A3. Closed in the default model.
- chloride [extracellular] + HCO3- [cytosol] → chloride [cytosol] + HCO3- [extracellular]. MAR06525, encoded by SLC4A1 or CELSR3 or SLC26A4 or SLC26A3 or SLC4A9 or SLC4A3 or SLC4A2. Closed in the default model.
- 2 chloride [extracellular] + Na+ [extracellular] + NH4+ [extracellular] → 2 chloride [cytosol] + Na+ [cytosol] + NH4+ [cytosol]. MAR06526, encoded by SLC12A2 or SLC12A1. Closed in the default model.
- chloride [extracellular] + NH4+ [extracellular] → chloride [cytosol] + NH4+ [cytosol]. MAR06527, encoded by SLC12A7 or SLC12A4 or SLC12A6. Closed in the default model.
- chloride [extracellular] + 2 formate [cytosol] → chloride [cytosol] + 2 formate [extracellular]. MAR06529, encoded by SLC26A4.
- 2-hydroxybutyrate [cytosol] + formate [extracellular] → 2-hydroxybutyrate [extracellular] + formate [cytosol]. MAR06009, encoded by SLC16A8 or SLC16A6 or SLC16A7 or SLC16A3 or SLC16A1 or SLC16A4 or SLC16A5. PMID 12739169. Closed in the default model.
- formate [cytosol] + pyruvate [extracellular] → formate [extracellular] + pyruvate [cytosol]. MAR06016, encoded by SLC16A8 or SLC16A6 or SLC16A7 or SLC16A3 or SLC16A1 or SLC16A4 or SLC16A5. PMID 12739169. Closed in the default model.
- formate [extracellular] + L-lactate [cytosol] → formate [cytosol] + L-lactate [extracellular]. MAR06038, encoded by SLC16A8 or SLC16A6 or SLC16A7 or SLC16A3 or SLC16A1 or SLC16A4 or SLC16A5. PMID 12739169. Closed in the default model.
- formate [cytosol] + propanoate [extracellular] → formate [extracellular] + propanoate [cytosol]. MAR06037, encoded by SLC16A8 or SLC16A6 or SLC16A7 or SLC16A3 or SLC16A1 or SLC16A4 or SLC16A5. PMID 12739169. Closed in the default model.
- (R)-3-hydroxybutanoate [cytosol] + formate [extracellular] → (R)-3-hydroxybutanoate [extracellular] + formate [cytosol]. MAR06041, encoded by SLC16A8 or SLC16A6 or SLC16A7 or SLC16A3 or SLC16A1 or SLC16A4 or SLC16A5. PMID 12739169. Closed in the default model.
- formate [cytosol] + retinoate [extracellular] → formate [extracellular] + retinoate [cytosol]. MAR06040, encoded by SLC16A8 or SLC16A6 or SLC16A7 or SLC16A3 or SLC16A1 or SLC16A4 or SLC16A5. PMID 12739169. Closed in the default model.
- retinoate [cytosol] → retinoate [extracellular]. MAR08721, no gene assigned. Closed in the default model.
- 2-hydroxybutyrate [cytosol] + retinoate [extracellular] → 2-hydroxybutyrate [extracellular] + retinoate [cytosol]. MAR06013, encoded by SLC16A8 or SLC16A6 or SLC16A7 or SLC16A3 or SLC16A1 or SLC16A4 or SLC16A5. PMID 12739169. Closed in the default model.
- retinoate [cytosol] → retinoate [endoplasmic reticulum]. MAR08722, no gene assigned.
- pyruvate [cytosol] + retinoate [extracellular] → pyruvate [extracellular] + retinoate [cytosol]. MAR06020, encoded by SLC16A8 or SLC16A6 or SLC16A7 or SLC16A3 or SLC16A1 or SLC16A4 or SLC16A5. PMID 12739169. Closed in the default model.
- H+ [extracellular] + pyruvate [extracellular] → H+ [cytosol] + pyruvate [cytosol]. MAR04928, encoded by SLC16A8 or SLC16A6 or SLC16A7 or SLC16A3 or SLC16A1 or SLC16A4 or SLC16A5. PMID 12739169, 18305372. Closed in the default model.
- H+ [cytosol] + pyruvate [cytosol] → H+ [mitochondria] + pyruvate [mitochondria]. MAR04926, encoded by MPC1 or MPC2 or MPC1L. PMID 12739169, 18305372.
- acetoacetate [cytosol] + pyruvate [mitochondria] ⇌ acetoacetate [mitochondria] + pyruvate [cytosol]. MAR05426, no gene assigned.
- H+ [cytosol] + pyruvate [cytosol] ⇌ H+ [peroxisome] + pyruvate [peroxisome]. MAR04930, encoded by SLC16A8 or SLC16A6 or SLC16A7 or SLC16A3 or SLC16A1 or SLC16A4 or SLC16A5. PMID 12739169, 18305372.
- Na+ [extracellular] + pyruvate [extracellular] → Na+ [cytosol] + pyruvate [cytosol]. Pyruvate Transport by Smct1, encoded by SLC5A8. Closed in the default model.
- propanoate [cytosol] + retinoate [extracellular] → propanoate [extracellular] + retinoate [cytosol]. MAR06044, encoded by SLC16A8 or SLC16A6 or SLC16A7 or SLC16A3 or SLC16A1 or SLC16A4 or SLC16A5. PMID 12739169. Closed in the default model.
- 2-hydroxybutyrate [cytosol] + propanoate [extracellular] → 2-hydroxybutyrate [extracellular] + propanoate [cytosol]. MAR06010, encoded by SLC16A8 or SLC16A6 or SLC16A7 or SLC16A3 or SLC16A1 or SLC16A4 or SLC16A5. PMID 12739169. Closed in the default model.
- L-lactate [cytosol] + propanoate [extracellular] ⇌ L-lactate [extracellular] + propanoate [cytosol]. MAR06042, encoded by SLC16A8 or SLC16A6 or SLC16A7 or SLC16A3 or SLC16A1 or SLC16A4 or SLC16A5. PMID 12739169.
- 2-hydroxybutyrate [cytosol] + L-lactate [extracellular] → 2-hydroxybutyrate [extracellular] + L-lactate [cytosol]. MAR06011, encoded by SLC16A8 or SLC16A6 or SLC16A7 or SLC16A3 or SLC16A1 or SLC16A4 or SLC16A5. PMID 12739169. Closed in the default model.
- butyrate [extracellular] + L-lactate [cytosol] → butyrate [cytosol] + L-lactate [extracellular]. MAR06048, encoded by SLC16A8 or SLC16A6 or SLC16A7 or SLC16A3 or SLC16A1 or SLC16A4 or SLC16A5. PMID 12739169. Closed in the default model.
- butyrate [cytosol] + retinoate [extracellular] → butyrate [extracellular] + retinoate [cytosol]. MAR06051, encoded by SLC16A8 or SLC16A6 or SLC16A7 or SLC16A3 or SLC16A1 or SLC16A4 or SLC16A5. PMID 12739169. Closed in the default model.
- acetate [cytosol] + butyrate [extracellular] → acetate [extracellular] + butyrate [cytosol]. MAR06034, encoded by SLC16A8 or SLC16A6 or SLC16A7 or SLC16A3 or SLC16A1 or SLC16A4 or SLC16A5. PMID 12739169. Closed in the default model.
- butyrate [cytosol] + H+ [cytosol] → H+ [mitochondria] + butyrate [mitochondria]. Butyrate Mitochondrial Transport via Proton Symport, Reversible, encoded by SLC16A1. Closed in the default model.
- butyrate [extracellular] + H+ [extracellular] ⇌ butyrate [cytosol] + H+ [cytosol]. Butyrate Transport via Proton Symport, Reversible, encoded by SLC16A1. PMID 10510291, 11827462, 12739169, 7835905, 8476015, 9508842, 9649795, 9824713.
- (R)-3-hydroxybutanoate [cytosol] + butyrate [extracellular] → (R)-3-hydroxybutanoate [extracellular] + butyrate [cytosol]. MAR06052, encoded by SLC16A8 or SLC16A6 or SLC16A7 or SLC16A3 or SLC16A1 or SLC16A4 or SLC16A5. PMID 12739169. Closed in the default model.
- butyrate [extracellular] + Na+ [extracellular] → butyrate [cytosol] + Na+ [cytosol]. Butyrate Transport by Smct1, encoded by SLC5A8. Closed in the default model.
- L-lactate [extracellular] + Na+ [extracellular] → L-lactate [cytosol] + Na+ [cytosol]. MAR08515, encoded by SLC5A8. Closed in the default model.
- L-lactate [cytosol] + retinoate [extracellular] → L-lactate [extracellular] + retinoate [cytosol]. MAR06049, encoded by SLC16A8 or SLC16A6 or SLC16A7 or SLC16A3 or SLC16A1 or SLC16A4 or SLC16A5. PMID 12739169. Closed in the default model.
- L-lactate [extracellular] + 15-Keto-Prostaglandin F2A [cytosol] ⇌ L-lactate [cytosol] + 15-Keto-Prostaglandin F2A [extracellular]. Transport of 15-Keto-Prostaglandin F2A, Lactate Antiport (EC 3.1.1.4), no gene assigned. PMID 11997326.
- L-lactate [cytosol] + urate [extracellular] → L-lactate [extracellular] + urate [cytosol]. MAR09622, encoded by SLC22A12. Closed in the default model.
- L-lactate [extracellular] + prostaglandin A2 [cytosol] ⇌ L-lactate [cytosol] + prostaglandin A2 [extracellular]. Transport of Prostaglandin A2, Lactate Antiport, no gene assigned. PMID 11997326.
- H+ [cytosol] + L-lactate [cytosol] → H+ [mitochondria] + L-lactate [mitochondria]. MAR05411, encoded by SLC16A1. PMID 12811560, 18305372. Closed in the default model.
- H+ [cytosol] + L-lactate [cytosol] → H+ [peroxisome] + L-lactate [peroxisome]. MAR03007, encoded by SLC16A1. PMID 12739169, 18305372. Closed in the default model.
- L-lactate [peroxisome] → L-lactate [cytosol]. Lactate Transport, no gene assigned. PMID 17173541.
- L-lactate [cytosol] → L-lactate [mitochondria]. Transport of L-Lactate via Diffusion, Mitochondrial (EC 2.3.1.21), encoded by AQP9. PMID 12096044, 16126913, 9733774. Closed in the default model.
- L-lactate [extracellular] + prostaglandin J2 [cytosol] ⇌ L-lactate [cytosol] + prostaglandin J2 [extracellular]. Transport of Prostaglandin J2, Lactate Antiport, no gene assigned. PMID 11997326.
- 6-oxo-prostaglandin F1alpha [cytosol] + L-lactate [extracellular] ⇌ L-lactate [cytosol] + 6-oxo-prostaglandin F1alpha [extracellular]. Transport of 6-Oxo-Prostaglandin F1Alpha, Lactate Antiport, no gene assigned. PMID 11997326.
- 15-deoxy-PGD2 [cytosol] + L-lactate [extracellular] ⇌ L-lactate [cytosol] + 15-deoxy-PGD2 [extracellular]. Transport of 15-Deoxy-Pgd2, Antiport with Lactate, no gene assigned. PMID 11997326.
- glutathionyl-leukotriene C4 [cytosol] + HCO3- [cytosol] + prostaglandin A2 [extracellular] → glutathionyl-leukotriene C4 [extracellular] + HCO3- [extracellular] + prostaglandin A2 [cytosol]. MAR06166, encoded by SLCO1B1. PMID 14579113, 11076396. Closed in the default model.
- prostaglandin A2 [cytosol] → prostaglandin A2 [extracellular]. MAR06260, no gene assigned. PMID 12883891, 12856180, 11023036, 1554704, 18021224, 4553030, 793184, 8725559, 8781017, 12739169. Closed in the default model.
- HCO3- [cytosol] + prostaglandin A2 [extracellular] + S-glutathionyl-2-4-dinitrobenzene [cytosol] → HCO3- [extracellular] + prostaglandin A2 [cytosol] + S-glutathionyl-2-4-dinitrobenzene [extracellular]. MAR06167, encoded by SLCO1B1. PMID 14579113, 11076396. Closed in the default model.
- HCO3- [cytosol] + prostaglandin A2 [extracellular] + S-glutathionyl-ethacrynic acid [cytosol] → HCO3- [extracellular] + prostaglandin A2 [cytosol] + S-glutathionyl-ethacrynic acid [extracellular]. MAR06168, encoded by SLCO1B1. PMID 14579113, 11076396. Closed in the default model.
- GSH [cytosol] + HCO3- [cytosol] + prostaglandin A2 [extracellular] → GSH [extracellular] + HCO3- [extracellular] + prostaglandin A2 [cytosol]. MAR06225, encoded by SLCO2A1. PMID 11076394, 11076396, 14579113. Closed in the default model.
- L-lactate [extracellular] + prostaglandin E3 [cytosol] → L-lactate [cytosol] + prostaglandin E3 [extracellular]. Transport of Prostaglandin E3, Lactate Antiport, no gene assigned. PMID 11997326. Closed in the default model.
- glutathionyl-leukotriene C4 [cytosol] + HCO3- [cytosol] + prostaglandin E3 [extracellular] → glutathionyl-leukotriene C4 [extracellular] + HCO3- [extracellular] + prostaglandin E3 [cytosol]. MAR06193, encoded by SLCO1B1. PMID 14579113, 11076396. Closed in the default model.
- prostaglandin E3 [cytosol] ⇌ prostaglandin E3 [extracellular]. MAR06269, no gene assigned. PMID 12883891, 12856180, 11023036, 1554704, 18021224, 4553030, 793184, 8725559, 8781017, 12739169.
- HCO3- [cytosol] + prostaglandin E3 [extracellular] + S-glutathionyl-2-4-dinitrobenzene [cytosol] → HCO3- [extracellular] + prostaglandin E3 [cytosol] + S-glutathionyl-2-4-dinitrobenzene [extracellular]. MAR06194, encoded by SLCO1B1. PMID 14579113, 11076396. Closed in the default model.
- prostaglandin E3 [nucleus] ⇌ prostaglandin E3 [cytosol]. Transport of Prostaglandin E3, Intracellular, no gene assigned.
- HCO3- [cytosol] + prostaglandin E3 [extracellular] + S-glutathionyl-ethacrynic acid [cytosol] → HCO3- [extracellular] + prostaglandin E3 [cytosol] + S-glutathionyl-ethacrynic acid [extracellular]. MAR06195, encoded by SLCO1B1. PMID 14579113, 11076396. Closed in the default model.
- GSH [cytosol] + HCO3- [cytosol] + prostaglandin E3 [extracellular] → GSH [extracellular] + HCO3- [extracellular] + prostaglandin E3 [cytosol]. MAR06234, encoded by SLCO2A1. PMID 11076394, 11076396, 14579113. Closed in the default model.
- ATP [cytosol] + H2O [cytosol] + urate [cytosol] → ADP [cytosol] + H+ [cytosol] + Pi [cytosol] + urate [extracellular]. MAR05446, encoded by ABCC4. PMID 16586096. Closed in the default model.
- urate [extracellular] → urate [cytosol]. MAR09198, encoded by SLC2A9. Closed in the default model.
- propanoate [cytosol] → propanoate [mitochondria]. Propionate Transport, Diffusion, no gene assigned. PMID 8135845. Closed in the default model.
- (R)-3-hydroxybutanoate [cytosol] + propanoate [extracellular] → (R)-3-hydroxybutanoate [extracellular] + propanoate [cytosol]. MAR06045, encoded by SLC16A8 or SLC16A6 or SLC16A7 or SLC16A3 or SLC16A1 or SLC16A4 or SLC16A5. PMID 12739169. Closed in the default model.
- propanoate [extracellular] → propanoate [cytosol]. Propionate Transport, Diffusion, no gene assigned. PMID 8135845. Closed in the default model.
- Na+ [extracellular] + propanoate [extracellular] → Na+ [cytosol] + propanoate [cytosol]. Propionate Transport by Smct1, encoded by SLC5A8. Closed in the default model.
- (R)-3-hydroxybutanoate [cytosol] + retinoate [extracellular] → (R)-3-hydroxybutanoate [extracellular] + retinoate [cytosol]. MAR06053, encoded by SLC16A8 or SLC16A6 or SLC16A7 or SLC16A3 or SLC16A1 or SLC16A4 or SLC16A5. PMID 12739169. Closed in the default model.
- 2 chloride [extracellular] + formate [cytosol] → 2 chloride [cytosol] + formate [extracellular]. MAR08670, encoded by SLC26A6. Closed in the default model.
- formate [cytosol] → formate [mitochondria]. MAR04944, encoded by SLC19A1. PMID 11300510, 16171773, 18288723, 3768436, 911815. Closed in the default model.
- formate [cytosol] ⇌ formate [nucleus]. MAR08871, no gene assigned.
- formate [cytosol] ⇌ formate [endoplasmic reticulum]. MAR04942, encoded by SLC19A1. PMID 11300510, 16171773, 18288723, 3768436, 911815.
- 2 chloride [extracellular] + HCO3- [cytosol] → 2 chloride [cytosol] + HCO3- [extracellular]. MAR06532, encoded by SLC4A8 or SLC4A10 or SLC26A6. Closed in the default model.
- chloride [extracellular] + 2 HCO3- [cytosol] → chloride [cytosol] + 2 HCO3- [extracellular]. MAR06534, encoded by SLC26A8 or SLC26A7 or SLC26A2 or SLC26A9. Closed in the default model.
- chloride [extracellular] + 2 iodide [cytosol] → chloride [cytosol] + 2 iodide [extracellular]. MAR08671, encoded by SLC26A4. Closed in the default model.
- iodide [extracellular] + Na+ [extracellular] → iodide [cytosol] + Na+ [cytosol]. MAR06989, encoded by SLC5A5.
- iodide [cytosol] → iodide [extracellular]. MAR07739, encoded by SLC5A8. Closed in the default model.
- iodide [extracellular] + 2 Na+ [extracellular] → iodide [cytosol] + 2 Na+ [cytosol]. MAR08924, encoded by SLC5A5. Closed in the default model.
- iodide [cytosol] → iodide [endoplasmic reticulum]. MAR06990, no gene assigned. Closed in the default model.
- alanine [extracellular] + chloride [extracellular] + 2 Na+ [extracellular] → alanine [cytosol] + chloride [cytosol] + 2 Na+ [cytosol]. MAR09591, encoded by SLC6A9 or SLC6A14. Closed in the default model.
- alanine [cytosol] + glycine [extracellular] → alanine [extracellular] + glycine [cytosol]. MAR05458, encoded by SLC7A5 or SLC7A10 or SLC3A2. PMID 14770309, 14770310. Closed in the default model.
- alanine [extracellular] → alanine [cytosol]. MAR05077, encoded by (SLC7A8 and SLC3A2) or SLC7A2 or SLC7A5 or SLC36A1 or SLC7A10 or SLC7A1 or SLC43A1 or SLC7A7 or SLC7A3 or SLC43A2. PMID 12930836, 16288981, 911815, 10049700, 10574970, 11389679, 11557028, 11564694, 12824232, 14574404. Closed in the default model.
- alanine [cytosol] + glutamine [extracellular] → alanine [extracellular] + glutamine [cytosol]. MAR05473, encoded by SLC7A5 or SLC7A10 or SLC3A2. PMID 14770309, 14770310. Closed in the default model.
- alanine [extracellular] + Na+ [extracellular] → alanine [cytosol] + Na+ [cytosol]. MAR05305, encoded by SLC7A2 or SLC6A15 or SLC1A5 or SLC38A1 or SLC1A4 or SLC38A2 or SLC38A4 or SLC7A1 or SLC7A3 or SLC6A19 or SLC6A14. PMID 12845534, 10823827, 11452978, 15632147. Closed in the default model.
- alanine [cytosol] + serine [extracellular] → alanine [extracellular] + serine [cytosol]. MAR05474, encoded by SLC7A5. PMID 14770309, 14770310. Closed in the default model.
- alanine [extracellular] + H+ [cytosol] + 2 Na+ [extracellular] → alanine [cytosol] + H+ [extracellular] + 2 Na+ [cytosol]. MAR05307, encoded by SLC38A5 or SLC38A3. Closed in the default model.
- alanine [cytosol] + methionine [extracellular] → alanine [extracellular] + methionine [cytosol]. MAR05475, encoded by SLC7A5. PMID 14770309, 14770310. Closed in the default model.
- alanine [extracellular] + glycine [cytosol] + Na+ [extracellular] → alanine [cytosol] + glycine [extracellular] + Na+ [cytosol]. MAR05602, encoded by SLC7A6 or SLC7A5. PMID 14770309, 14770310. Closed in the default model.
- alanine [cytosol] + tryptophan [extracellular] → alanine [extracellular] + tryptophan [cytosol]. MAR05476, encoded by SLC7A5. PMID 14770309, 14770310. Closed in the default model.
- alanine [extracellular] + glutamine [cytosol] + Na+ [extracellular] → alanine [cytosol] + glutamine [extracellular] + Na+ [cytosol]. MAR05603, encoded by SLC7A6 or SLC1A5. PMID 14770309, 14770310. Closed in the default model.
- alanine [cytosol] + phenylalanine [extracellular] → alanine [extracellular] + phenylalanine [cytosol]. MAR05477, encoded by SLC7A5. PMID 14770309, 14770310. Closed in the default model.
- alanine [extracellular] + Na+ [extracellular] + serine [cytosol] → alanine [cytosol] + Na+ [cytosol] + serine [extracellular]. MAR05604, encoded by SLC7A6 or SLC1A5 or SLC1A4. PMID 14770309, 14770310. Closed in the default model.
- alanine [cytosol] + tyrosine [extracellular] → alanine [extracellular] + tyrosine [cytosol]. MAR05478, encoded by SLC7A5. PMID 14770309, 14770310. Closed in the default model.
- alanine [extracellular] + methionine [cytosol] + Na+ [extracellular] → alanine [cytosol] + methionine [extracellular] + Na+ [cytosol]. MAR05605, encoded by SLC7A6 or SLC7A5. PMID 14770309, 14770310. Closed in the default model.
- alanine [cytosol] + cysteine [extracellular] → alanine [extracellular] + cysteine [cytosol]. MAR05479, encoded by SLC7A5. PMID 14770309, 14770310. Closed in the default model.
- alanine [extracellular] + Na+ [extracellular] + tryptophan [cytosol] → alanine [cytosol] + Na+ [cytosol] + tryptophan [extracellular]. MAR05606, encoded by SLC7A6 or SLC7A5. PMID 14770309, 14770310. Closed in the default model.
- alanine [cytosol] + leucine [extracellular] → alanine [extracellular] + leucine [cytosol]. MAR05480, encoded by SLC7A5. PMID 14770309, 14770310. Closed in the default model.
- alanine [extracellular] + Na+ [extracellular] + phenylalanine [cytosol] → alanine [cytosol] + Na+ [cytosol] + phenylalanine [extracellular]. MAR05607, encoded by SLC7A6 or SLC7A5. PMID 14770309, 14770310. Closed in the default model.
- alanine [cytosol] + proline [extracellular] → alanine [extracellular] + proline [cytosol]. MAR05481, encoded by SLC7A5. PMID 14770309, 14770310. Closed in the default model.
- alanine [extracellular] + Na+ [extracellular] + tyrosine [cytosol] → alanine [cytosol] + Na+ [cytosol] + tyrosine [extracellular]. MAR05608, encoded by SLC7A6 or SLC7A5. PMID 14770309, 14770310. Closed in the default model.
- alanine [cytosol] + asparagine [extracellular] → alanine [extracellular] + asparagine [cytosol]. MAR05482, encoded by SLC7A5. PMID 14770309, 14770310. Closed in the default model.
- alanine [extracellular] + cysteine [cytosol] + Na+ [extracellular] → alanine [cytosol] + cysteine [extracellular] + Na+ [cytosol]. MAR05609, encoded by SLC7A6 or SLC1A5 or SLC1A4. PMID 14770309, 14770310. Closed in the default model.
- alanine [cytosol] + valine [extracellular] → alanine [extracellular] + valine [cytosol]. MAR05483, encoded by SLC7A5. PMID 14770309, 14770310. Closed in the default model.
- alanine [extracellular] + leucine [cytosol] + Na+ [extracellular] → alanine [cytosol] + leucine [extracellular] + Na+ [cytosol]. MAR05610, encoded by SLC7A6 or SLC7A5. PMID 14770309, 14770310. Closed in the default model.
- alanine [cytosol] + threonine [extracellular] → alanine [extracellular] + threonine [cytosol]. MAR05484, encoded by SLC7A5. PMID 14770309, 14770310. Closed in the default model.
- alanine [extracellular] + Na+ [extracellular] + proline [cytosol] → alanine [cytosol] + Na+ [cytosol] + proline [extracellular]. MAR05611, encoded by SLC7A6 or SLC7A5. PMID 14770309, 14770310. Closed in the default model.
- alanine [cytosol] + homoserine [extracellular] → alanine [extracellular] + homoserine [cytosol]. MAR05485, encoded by SLC7A5. PMID 14770309, 14770310. Closed in the default model.
- alanine [extracellular] + asparagine [cytosol] + Na+ [extracellular] → alanine [cytosol] + asparagine [extracellular] + Na+ [cytosol]. MAR05612, encoded by SLC7A6 or SLC1A5. PMID 14770309, 14770310. Closed in the default model.
- alanine [cytosol] + isoleucine [extracellular] → alanine [extracellular] + isoleucine [cytosol]. MAR05486, encoded by SLC7A5. PMID 14770309, 14770310. Closed in the default model.
- alanine [extracellular] + Na+ [extracellular] + valine [cytosol] → alanine [cytosol] + Na+ [cytosol] + valine [extracellular]. MAR05613, encoded by SLC7A6 or SLC7A5. PMID 14770309, 14770310. Closed in the default model.
- alanine [cytosol] + glycine [extracellular] + Na+ [extracellular] → alanine [extracellular] + glycine [cytosol] + Na+ [cytosol]. MAR05587, encoded by SLC7A6 or SLC7A5. PMID 14770309, 14770310. Closed in the default model.
- alanine [extracellular] + Na+ [extracellular] + threonine [cytosol] → alanine [cytosol] + Na+ [cytosol] + threonine [extracellular]. MAR05614, encoded by SLC7A6 or SLC1A5 or SLC1A4. PMID 14770309, 14770310. Closed in the default model.
- alanine [cytosol] + glutamine [extracellular] + Na+ [extracellular] → alanine [extracellular] + glutamine [cytosol] + Na+ [cytosol]. MAR05618, encoded by SLC7A6 or SLC1A5. PMID 14770309, 14770310. Closed in the default model.
- alanine [extracellular] + homoserine [cytosol] + Na+ [extracellular] → alanine [cytosol] + homoserine [extracellular] + Na+ [cytosol]. MAR05615, encoded by SLC7A6 or SLC7A5. PMID 14770309, 14770310. Closed in the default model.
- alanine [cytosol] + Na+ [extracellular] + serine [extracellular] → alanine [extracellular] + Na+ [cytosol] + serine [cytosol]. MAR05633, encoded by SLC7A6 or SLC1A5 or SLC1A4. PMID 14770309, 14770310. Closed in the default model.
- alanine [extracellular] + isoleucine [cytosol] + Na+ [extracellular] → alanine [cytosol] + isoleucine [extracellular] + Na+ [cytosol]. MAR05616, encoded by SLC7A6 or SLC7A5. PMID 14770309, 14770310. Closed in the default model.
- alanine [cytosol] + methionine [extracellular] + Na+ [extracellular] → alanine [extracellular] + methionine [cytosol] + Na+ [cytosol]. MAR05648, encoded by SLC7A6 or SLC7A5. PMID 14770309, 14770310. Closed in the default model.
- alanine [extracellular] + lysine [cytosol] + Na+ [extracellular] → alanine [cytosol] + lysine [extracellular] + Na+ [cytosol]. MAR05832, encoded by SLC7A6. PMID 14770309, 14770310.
- alanine [cytosol] + Na+ [extracellular] + tryptophan [extracellular] → alanine [extracellular] + Na+ [cytosol] + tryptophan [cytosol]. MAR05663, encoded by SLC7A6 or SLC7A5. PMID 14770309, 14770310. Closed in the default model.
- alanine [extracellular] + arginine [cytosol] + Na+ [extracellular] → alanine [cytosol] + arginine [extracellular] + Na+ [cytosol]. MAR05833, encoded by SLC7A6. PMID 14770309, 14770310.
- alanine [cytosol] + Na+ [extracellular] + phenylalanine [extracellular] → alanine [extracellular] + Na+ [cytosol] + phenylalanine [cytosol]. MAR05678, encoded by SLC7A6. PMID 14770309, 14770310.
- alanine [extracellular] + Na+ [extracellular] + ornithine [cytosol] → alanine [cytosol] + Na+ [cytosol] + ornithine [extracellular]. MAR05834, encoded by SLC7A6. PMID 14770309, 14770310.
- alanine [cytosol] + Na+ [extracellular] + tyrosine [extracellular] → alanine [extracellular] + Na+ [cytosol] + tyrosine [cytosol]. MAR05693, encoded by SLC7A6. PMID 14770309, 14770310.
- alanine [extracellular] + histidine [cytosol] + Na+ [extracellular] → alanine [cytosol] + histidine [extracellular] + Na+ [cytosol]. MAR05835, encoded by SLC7A6. PMID 14770309, 14770310.